matlab (sysbiolux/ISB705MetabolicNetworkModeling): Arachidonic acid metabolism
Organism: Homo sapiens
7 reactions and 2 genes.

1. Arachidonate 5-Lipoxygenase
   Oxygen + 15S-Hydroperoxyeicosatetraenoate → Hydrogen peroxide + "5(S),6(S)-Epoxy-15(S)-Hydroxy-7E,9E,11Z,13E-Eicosatetraenoic Acid Anion"  (cytosol)
   MetaNetX MNXR103777

2. Microsomal Epoxide Hydrolase
   H2O + "5(S),6(S)-Epoxy-15(S)-Hydroxy-7E,9E,11Z,13E-Eicosatetraenoic Acid Anion" ⇌ Lipoxin B4  (cytosol)
   Genes: EPHX2
   MetaNetX MNXR103779

3. Microsomal Epoxide Hydrolase
   H2O + "5(S),6(S)-Epoxy-15(S)-Hydroxy-7E,9E,11Z,13E-Eicosatetraenoic Acid Anion" ⇌ Lipoxin A4  (cytosol)
   Genes: EPHX2
   MetaNetX MNXR103780

4. Arachidonate 12-Lipoxygenase
   15S-Hydroperoxyeicosatetraenoate ⇌ "14,15-Dihete"  (cytosol)
   Genes: ALOX12
   MetaNetX MNXR103778

5. Arachidonate 5-Lipoxygenase
   Oxygen + 2 "14,15-Dihete" → 2 Lipoxin B4  (cytosol)
   MetaNetX MNXR103782

6. RE2563
   H2O + 2-Arachidonylglycerol ⇌ Hydrogen Ion + Arachidonic acid + Glycerol  (cytosol)
   MetaNetX MNXR103699

7. Unspecific Monooxygenase
   Oxygen + Arachidonic acid + FADH → H2O + FAD + "14,15-Epoxy-5,8,11-eicosatrienoic acid"  (cytosol)
   MetaNetX MNXR103865

Genes: ALOX12, EPHX2